KBase model GCF_000317575.1: beta-Alanine metabolism
Organism: Stanieria cyanosphaera PCC 7437
3 reactions and 3 genes.
The model file names no subsystems; reactions are grouped by the subsystem or pathway that their identifiers have in BiGG, VMH, KEGG or MetaCyc, so a group may be only a fragment of its pathway.

- L-Aspartate + H+ -> CO2 + beta-Alanine in the cytosol. L-aspartate 1-carboxy-lyase (beta-alanine-forming) (EC 4.1.1.11, 4.1.1.15), encoded by STA7437_RS20555. KEGG R00489.
- NADH + 2 H+ + beta-Alanine <-> H2O + NAD + 3-Aminopropanal in the cytosol. 3-aminopropanal:NAD+ oxidoreductase (EC 1.2.1.-, 1.2.1.19, 1.2.1.3), encoded by STA7437_RS00155. KEGG R00904.
- ATP + beta-Alanine + Pantoate -> PPi + AMP + 2 H+ + PAN in the cytosol. (R)-Pantoate:beta-alanine ligase (AMP-forming) (EC 6.3.2.1), encoded by STA7437_RS17640. KEGG R02473.